One subsystem of Methylibium_0 (cgj-tang/MAMBO_MCMC_run), a genome-scale metabolic model of an organism or community that the file does not name: 15 reactions and 23 genes.
The model file names no subsystems; reactions are grouped by the subsystem or pathway that their identifiers have in BiGG, VMH, KEGG or MetaCyc, so a group may be only a fragment of its pathway.

- 2-Phospho-D-glycerate ⇌ H2O + Phosphoenolpyruvate in the cytosol_0. 2-Phospho-D-glycerate hydro-lyase (EC 4.2.1.11), encoded by kb|g.1421.peg.1780.
- ATP + Pyruvate ⇌ ADP + Phosphoenolpyruvate in the cytosol_0. ATP:pyruvate O2-phosphotransferase (EC 2.7.1.40), encoded by kb|g.1421.peg.1542.
- NAD + L-Lactate ⇌ NADH + Pyruvate + H+ in the cytosol_0. (S)-Lactate:NAD+ oxidoreductase (EC 1.1.1.27), encoded by (kb|g.1421.peg.2230) or (kb|g.1421.peg.1393).
- Pyruvate + TPP + H+ → CO2 + 2-Hydroxyethyl-ThPP in the cytosol_0. pyruvate:thiamin diphosphate acetaldehydetransferase (EC 1.2.4.1, 2.2.1.6, 4.1.1.1), encoded by ((kb|g.1421.peg.1545) and (kb|g.1421.peg.1652)) or ((kb|g.1421.peg.1278) or (kb|g.1421.peg.3767)).
- Lipoamide + 2-Hydroxyethyl-ThPP ⇌ TPP + S-Acetyldihydrolipoamide in the cytosol_0. 2-(alpha-Hydroxyethyl)thiamine diphosphate:lipoamide (EC 1.2.4.1), encoded by (kb|g.1421.peg.1278) or (kb|g.1421.peg.3767).
- Acetyl-CoA + Dihydrolipoamide ⇌ CoA + S-Acetyldihydrolipoamide in the cytosol_0. acetyl-CoA:enzyme N6-(dihydrolipoyl)lysine S-acetyltransferase (EC 2.3.1.12), encoded by (kb|g.1421.peg.767) or (kb|g.1421.peg.1312).
- Oxaloacetate + GTP + H+ → CO2 + GDP + Phosphoenolpyruvate in the cytosol_0. GTP:oxaloacetate carboxy-lyase (transphosphorylating) (EC 4.1.1.32), encoded by kb|g.1421.peg.2145.
- NAD + Phosphate + Glyceraldehyde3-phosphate ⇌ NADH + 1,3-Bisphospho-D-glycerate in the cytosol_0. D-Glyceraldehyde-3-phosphate:NAD+ oxidoreductase(phosphorylating) (EC 1.2.1.12, 1.2.1.59), encoded by (kb|g.1421.peg.1543) or (kb|g.1421.peg.167) or (kb|g.1421.peg.1661).
- ATP + H+ + 3-Phosphoglycerate ⇌ ADP + 1,3-Bisphospho-D-glycerate in the cytosol_0. ATP:3-phospho-D-glycerate 1-phosphotransferase (EC 2.7.2.3), encoded by kb|g.1421.peg.1692.
- ATP + CoA + Acetate + H+ ⇌ PPi + AMP + Acetyl-CoA in the cytosol_0. Acetate:CoA ligase (AMP-forming) (EC 6.2.1.1), encoded by (kb|g.1421.peg.2813) or (kb|g.1421.peg.384).
- NAD + Ethanol ⇌ NADH + H+ + Acetaldehyde in the cytosol_0. Ethanol:NAD+ oxidoreductase (EC 1.1.1.1, 1.1.1.71), encoded by (kb|g.1421.peg.2418) or (kb|g.1421.peg.310) or (kb|g.1421.peg.195).
- 2-Phospho-D-glycerate ⇌ 3-Phosphoglycerate in the cytosol_0. 2-Phospho-D-glycerate 2,3-phosphomutase (EC 5.4.2.1, 5.4.2.11, 5.4.2.12), encoded by kb|g.1421.peg.3654.
- D-glucose-6-phosphate ⇌ beta-D-Glucose 6-phosphate in the cytosol_0. alpha-D-Glucose 6-phosphate ketol-isomerase (EC 5.1.3.15, 5.3.1.9), encoded by kb|g.1421.peg.2944.
- beta-D-Glucose 6-phosphate ⇌ D-fructose-6-phosphate in the cytosol_0. beta-D-Glucose 6-phosphate ketol-isomerase (EC 5.3.1.9), encoded by kb|g.1421.peg.2944.
- Glyceraldehyde3-phosphate ⇌ Glycerone-phosphate in the cytosol_0. D-Glyceraldehyde-3-phosphate ketol-isomerase (EC 5.3.1.1), encoded by kb|g.1421.peg.486.

Genes: kb|g.1421.peg.1780, kb|g.1421.peg.2944, kb|g.1421.peg.2230, kb|g.1421.peg.1393, kb|g.1421.peg.2145, kb|g.1421.peg.1545, kb|g.1421.peg.1652, kb|g.1421.peg.1278, kb|g.1421.peg.3767, kb|g.1421.peg.1543, kb|g.1421.peg.167, kb|g.1421.peg.1661, kb|g.1421.peg.2813, kb|g.1421.peg.384, kb|g.1421.peg.2418, kb|g.1421.peg.310, kb|g.1421.peg.195, kb|g.1421.peg.767, kb|g.1421.peg.1312, kb|g.1421.peg.3654, kb|g.1421.peg.1542, kb|g.1421.peg.1692, kb|g.1421.peg.486

Subsystem: Glycolysis / Gluconeogenesis